Cardiolipin Biosynthesis CL(a-13:0/i-21:0/i-18:0/a-17:0)[rac] (SMP0483601)

Organism: Homo sapiens
Category: Metabolite Pathway / Metabolic

Summary
Cardiolipin (CL) is an important component of the inner mitochondrial membrane where it constitutes about 20% of the total lipid composition. It is essential for the optimal function of numerous enzymes that are involved in mitochondrial energy metabolism (Wikipedia). Cardiolipin biosynthesis occurs mainly in the mitochondria, but there also exists an alternative synthesis route for CDP-diacylglycerol that takes place in the endoplasmic reticulum. This second route may supplement this pathway. All membrane-localized enzymes are coloured dark green in the image. First, dihydroxyacetone phosphate (or glycerone phosphate) from glycolysis is used by the cytosolic enzyme glycerol-3-phosphate dehydrogenase [NAD(+)] to synthesize sn-glycerol 3-phosphate. Second, the mitochondrial outer membrane enzyme glycerol-3-phosphate acyltransferase esterifies an acyl-group to the sn-1 position of sn-glycerol 3-phosphate to form 1-acyl-sn-glycerol 3-phosphate (lysophosphatidic acid or LPA). Third, the enzyme 1-acyl-sn-glycerol-3-phosphate acyltransferase converts LPA into phosphatidic acid (PA or 1,2-diacyl-sn-glycerol 3-phosphate) by esterifying an acyl-group to the sn-2 position of the glycerol backbone. PA is then transferred to the inner mitochondrial membrane to continue cardiolipin synthesis. Fourth, magnesium-dependent phosphatidate cytidylyltransferase catalyzes the conversion of PA into CDP-diacylglycerol. Fifth, CDP-diacylglycerol--glycerol-3-phosphate 3-phosphatidyltransferase synthesizes phosphatidylglycerophosphate (PGP). Sixth, phosphatidylglycerophosphatase and protein-tyrosine phosphatase dephosphorylates PGP to form phosphatidylglycerol (PG). Last, cardiolipin synthase catalyzes the synthesis of cardiolipin by transferring a phosphatidyl group from a second CDP-diacylglycerol to PG. It requires a divalent metal cation cofactor.

Proteins
Glycerol-3-phosphate dehydrogenase [NAD(+)], cytoplasmic (GPD1, P21695); 1-Acyl-sn-glycerol-3-phosphate acyltransferase epsilon (AGPAT5, Q9NUQ2); Phosphatidate cytidylyltransferase 2 (CDS2, O95674); CDP-diacylglycerol--glycerol-3-phosphate 3-phosphatidyltransferase, mitochondrial (PGS1, Q32NB8); Phosphatidylglycerophosphatase and protein-tyrosine phosphatase 1 (PTPMT1, Q8WUK0); Cardiolipin synthase (CRLS1, Q9UJA2)

Metabolites
Anteisotridecanoyl-CoA; CDP-DG(a-13:0/i-21:0); CDP-DG(i-18:0/a-17:0); Cytidine monophosphate; Cytidine triphosphate; Dihydroxyacetone phosphate; Glycerol 3-phosphate; Isoheneicosanoyl-CoA; LysoPA(a-13:0/0:0); NAD; NADH; PA(a-13:0/i-21:0); PG(16:0/16:0); PGP(a-13:0/i-21:0)

Reactions among these elements
1. Dihydroxyacetone phosphate + NADH => Glycerol 3-phosphate + NAD; catalysed by Glycerol-3-phosphate dehydrogenase [NAD(+)], cytoplasmic (GPD1)
2. Anteisotridecanoyl-CoA + Glycerol 3-phosphate => Coenzyme A + LysoPA(a-13:0/0:0); catalysed by Glycerol-3-phosphate acyltransferase (GPAM)
3. LysoPA(a-13:0/0:0) + Isoheneicosanoyl-CoA => PA(a-13:0/i-21:0) + Coenzyme A; catalysed by 1-Acyl-sn-glycerol-3-phosphate acyltransferase epsilon (AGPAT5)
4. Cytidine triphosphate + PA(a-13:0/i-21:0) => Pyrophosphate + CDP-DG(a-13:0/i-21:0); catalysed by Phosphatidate cytidylyltransferase 2 (CDS2)
5. CDP-DG(a-13:0/i-21:0) + Glycerol 3-phosphate => PGP(a-13:0/i-21:0) + Cytidine monophosphate; catalysed by CDP-diacylglycerol--glycerol-3-phosphate 3-phosphatidyltransferase, mitochondrial (PGS1)

References
PMID 16678169, PMID 21173190, PMID 22409430, PMID 18238778, PMID 24549054, PMID 7772607, PMID 14702039, PMID 17974005